L_lactis_NZ9000 (DriesClose/Validation-PaRMMoSaHN): L-tryptophan degradation X (mammalian, via tryptamine)
Organism: an organism or community that the file does not name
43 reactions and 2 genes.

reaction | equation | compartment | EC | gene rule | PMID
rxn00196_c0: 2,5-dioxopentanoate:NADP+ 5-oxidoreductase | H2O + NADP + 2,5-Dioxopentanoate <=> 2 H+ + 2-Oxoglutarate + NADPH | cytosol | 1.2.1.3, 1.1.1.70 | KDHFCO_12640 | -
rxn00506_c0: Acetaldehyde:NAD+ oxidoreductase | H2O + NAD + Acetaldehyde => 2 H+ + NADH + Acetate | cytosol | 1.2.1.3, 1.1.1.70 | KDHFCO_12640 | -
rxn00653_c0: 3-aminopropanal:NAD+ oxidoreductase | 2 H+ + NADH + beta-Alanine <=> H2O + NAD + 3-Aminopropanal | cytosol | 1.2.1.3, 1.1.1.70 | KDHFCO_12640 | -
rxn01286_c0: D-Glyceraldehyde:NAD+ oxidoreductase | H2O + NAD + D-Glyceraldehyde => 2 H+ + NADH + Glycerate | cytosol | 1.2.1.3, 1.1.1.70 | KDHFCO_12640 | -
rxn01459_c0: 4-Aminobutyraldehyde:NAD+ oxidoreductase | H2O + NADP + 4-Aminobutanal => 2 H+ + NADPH + GABA | cytosol | 1.2.1.3, 1.1.1.70 | KDHFCO_12640 | -
rxn01564_c0: Tryptamine:oxygen oxidoreductase(deaminating)(flavin-containing) | H2O + O2 + Tryptamine => NH3 + H2O2 + Indoleacetaldehyde | cytosol | 1.4.3.4, 1.4.3.9 | KDHFCO_01795 | -
rxn01937_c0: Indole-3-acetaldehyde:NAD+ oxidoreductase | H2O + NAD + Indoleacetaldehyde <=> 2 H+ + NADH + Indoleacetate | cytosol | 1.2.1.3, 1.1.1.70 | KDHFCO_12640 | -
rxn01939_c0: indole-3-ethanol:NADP+ oxidoreductase | NADP + Tryptophol <=> H+ + NADPH + Indoleacetaldehyde | cytosol | 1.1.1.2 | KDHFCO_12640 | -
rxn01715_c0: Tyramine:oxygen oxidoreductase(deaminating)(flavin-containing) | H2O + O2 + Tyramine => NH3 + H2O2 + 4-Hydroxyphenylacetaldehyde | cytosol | 1.4.3.4, 1.4.3.9 | KDHFCO_01795 | -
rxn01833_c0: Aminoacetone:oxygen oxidoreductase(deaminating)(flavin-containing) | H2O + O2 + Aminoacetone => NH3 + H2O2 + 2-Oxopropanal | cytosol | 1.4.3.4, 1.4.3.9 | KDHFCO_01795 | -
rxn38862_c0: ALDEHYDE DEHYDROGENASE | H2O + NAD + 2-Oxopropanal => 2 H+ + Pyruvate + NADH | cytosol | 1.2.1.3, 1.1.1.70 | KDHFCO_12640 | -
rxn01836_c0: 4-[(1R)-2-Amino-1-hydroxyethyl]-1,2-benzenediol:oxygen oxidoreductase(deaminating)(flavin-containing) | H2O + O2 + Arterenol => NH3 + H2O2 + 3,4-Dihydroxymandelaldehyde | cytosol | 1.4.3.4, 1.4.3.9 | KDHFCO_01795 | -
rxn03335_c0: 3,4-Dihydroxymandelaldehyde:NAD+ oxidoreductase | H2O + NAD + 3,4-Dihydroxymandelaldehyde <=> 2 H+ + NADH + Dihydroxymandelic acid | cytosol | 1.2.1.3, 1.1.1.70 | KDHFCO_12640 | -
rxn01851_c0: 4-aminobutanal:NAD+ 1-oxidoreductase | H2O + NAD + 4-Aminobutanal => 2 H+ + NADH + GABA | cytosol | 1.2.1.3, 1.1.1.70 | KDHFCO_12640 | -
rxn01903_c0: Phenethylamine:oxygen oxidoreductase (deaminating) | H2O + O2 + Phenethylamine => NH3 + H2O2 + alpha-Tolualdehyde | cytosol | 1.4.3.4, 1.4.3.9 | KDHFCO_01795 | -
rxn02081_c0: 5-Hydroxytryptamine:oxygen oxidoreductase(deaminating)(flavin-containing) | H2O + O2 + Serotonin => NH3 + H2O2 + 5-Hydroxyindoleacetaldehyde | cytosol | 1.4.3.4, 1.4.3.9 | KDHFCO_01795 | -
rxn03354_c0: 5-Hydroxyindoleacetaldehyde:NAD+ oxidoreductase | H2O + NAD + 5-Hydroxyindoleacetaldehyde <=> 2 H+ + NADH + 5-Hydroxyindoleacetate | cytosol | 1.2.1.3, 1.1.1.70 | KDHFCO_12640 | -
rxn02087_c0: 4-[(1R)-1-Hydroxy-2-(methylamino)ethyl]-1,2-benzenediol:oxygen oxidoreductase(deaminating)(flavin-containing) | H2O + O2 + L-Adrenaline => H2O2 + Methanamine + 3,4-Dihydroxymandelaldehyde | cytosol | 1.4.3.4, 1.4.3.9 | KDHFCO_01795 | -
rxn02106_c0: 2-Propyn-1-al:NAD+ oxidoreductase | H2O + NAD + 2-Propyn-1-al <=> 2 H+ + NADH + Propynoate | cytosol | 1.2.1.3, 1.1.1.70 | KDHFCO_12640 | -
rxn02122_c0: D-Glucuronolactone:NAD+ oxidoreductase | 2 H2O + NAD + Glucurone => 3 H+ + NADH + D-Glucarate | cytosol | 1.2.1.3, 1.1.1.70 | KDHFCO_12640 | -
rxn02350_c0: 4-Trimethylammoniobutanal:NAD+ 1-oxidoreductase | H2O + NAD + 4-Trimethylammoniobutanal <=> 2 H+ + NADH + gamma-butyrobetaine | cytosol | 1.2.1.3, 1.1.1.70 | KDHFCO_12640 | -
rxn02729_c0: (S)-Methylmalonate semialdehyde:NAD+ oxidoreductase | H2O + NAD + 3-Oxo-2-methylpropanoate <=> 2 H+ + NADH + Methylmalonate | cytosol | 1.2.1.3, 1.1.1.70 | KDHFCO_12640 | -
rxn02826_c0: N-Acetylputrescine:oxygen oxidoreductase(deaminating)(flavin-containing) | H2O + O2 + N-Acetylputrescine => NH3 + H2O2 + N4-Acetylaminobutanal | cytosol | 1.4.3.4, 1.4.3.9 | KDHFCO_01795 | -
rxn03423_c0: N4-Acetylaminobutanal:NAD+ oxidoreductase | H2O + NAD + N4-Acetylaminobutanal <=> 2 H+ + NADH + 4-Acetamidobutanoate | cytosol | 1.2.1.3, 1.1.1.70 | KDHFCO_12640 | -
rxn02853_c0: Imidazole acetaldehyde:NAD+ oxidoreductase | H2O + NAD + Imidazole acetaldehyde <=> 2 H+ + NADH + 4-Imidazoleacetate | cytosol | 1.2.1.3, 1.1.1.70 | KDHFCO_12640 | -
rxn02993_c0: 4-(2-Aminoethyl)-1,2-benzenediol:oxygen oxidoreductase(deaminating)(flavin-containing) | H2O + O2 + Dopamine => NH3 + H2O2 + Protocatechuatealdehyde | cytosol | 1.4.3.4, 1.4.3.9 | KDHFCO_01795 | -
rxn02364_c0: 3,4-Dihydroxyphenylacetaldehyde:NAD+ oxidoreductase | H2O + NAD + Protocatechuatealdehyde <=> 2 H+ + NADH + Homoprotocatechuate | cytosol | 1.2.1.3, 1.1.1.70 | KDHFCO_12640 | -
rxn03106_c0: 3alpha,7alpha-Dihydroxy-5beta-cholestan-26-al:NAD+ oxidoreductase | H2O + NAD + 3alpha,7alpha-Dihydroxy-5beta-cholestan-26-al <=> 2 H+ + NADH + 3alpha,7alpha-Dihydroxy-5beta-cholestanate | cytosol | 1.2.1.3, 1.1.1.70 | KDHFCO_12640 | -
rxn03195_c0: N-Methylhistamine:oxygen oxidoreductase (deaminating) (copper-containing) | H2O + O2 + 3-Methylhistamine => NH3 + H2O2 + Methylimidazoleacetaldehyde | cytosol | 1.4.3.4, 1.4.3.9 | KDHFCO_01795 | -
rxn03342_c0: 3-Methoxytyramine:oxygen oxidoreductase (deaminating) (copper-containing) | H2O + O2 + 3-Methoxytyramine => NH3 + H2O2 + 3-Methoxy-4-hydroxyphenylacetaldehyde | cytosol | 1.4.3.4, 1.4.3.9 | KDHFCO_01795 | -
rxn03345_c0: L-Normetanephrine:oxygen oxidoreductase (deaminating) (copper-containing) | H2O + O2 + L-Normetanephrine => NH3 + H2O2 + 3-Methoxy-4-hydroxyphenylglycolaldehyde | cytosol | 1.4.3.4, 1.4.3.9 | KDHFCO_01795 | -
rxn03343_c0: 3-Methoxy-4-hydroxyphenylglycolaldehyde:NAD+ oxidoreductase | H2O + NAD + 3-Methoxy-4-hydroxyphenylglycolaldehyde <=> 2 H+ + NADH + Vanillylmandelic acid | cytosol | 1.2.1.3, 1.1.1.70 | KDHFCO_12640 | -
rxn03346_c0: L-Metanephrine:oxygen oxidoreductase (deaminating) (flavin-containing) | H2O + O2 + L-Metanephrine => H2O2 + Methanamine + 3-Methoxy-4-hydroxyphenylglycolaldehyde | cytosol | 1.4.3.4, 1.4.3.9 | KDHFCO_01795 | -
rxn03358_c0: 3-Hydroxykynurenamine:oxygen oxidoreductase(deaminating)(flavin-containing) | O2 + 3-Hydroxykynurenamine => NH3 + H2O2 + Quinoline-4,8-diol | cytosol | 1.4.3.4, 1.4.3.9 | KDHFCO_01795 | -
rxn03359_c0: 5-Hydroxykynurenamine:oxygen oxidoreductase(deaminating)(flavin-containing) | O2 + 5-Hydroxykynurenamine => NH3 + H2O2 + Quinoline-4,6-diol | cytosol | 1.4.3.4, 1.4.3.9 | KDHFCO_01795 | -
rxn03598_c0: Chloroacetaldehyde:NAD+ oxidoreductase | H2O + NAD + 2-Chloroethanal <=> 2 H+ + NADH + Chloroacetic acid | cytosol | 1.2.1.3, 1.1.1.70 | KDHFCO_12640 | -
rxn04234_c0: Aldehyde:NAD+ oxidoreductase | H2O + NAD + Perillaldehyde <=> 2 H+ + NADH + Perillic acid | cytosol | 1.2.1.3, 1.1.1.70 | KDHFCO_12640 | -
rxn09975_c0: 1-octanal dehydrogenase (NAD+) | H2O + NAD + octanal <=> 2 H+ + NADH + octanoate | cytosol | 1.2.1.3, 1.1.1.70 | KDHFCO_12640 | -
rxn19124_c0: fatty aldehyde dehydrogenase | H2O + NAD + 1-Octanal <=> 2 H+ + NADH + octanoate | cytosol | 1.2.1.3, 1.1.1.70 | KDHFCO_12640 | -
rxn11875_c0: didemethylcitalopram:oxygen oxidoreductase(deaminating)(flavin-containing) | H2O + O2 + Didemethylcitalopram => NH3 + H2O2 + Citalopram aldehyde | cytosol | 1.4.3.4, 1.4.3.9 | KDHFCO_01795 | -
rxn12038_c0: Citalopram:oxygen oxidoreductase(deaminating)(flavin-containing) | H2O + O2 + Citalopram => H2O2 + Citalopram aldehyde + (CH3)2NH | cytosol | 1.4.3.4, 1.4.3.9 | KDHFCO_01795 | -
rxn12039_c0: Demethylcitalopram:oxygen oxidoreductase(deaminating)(flavin-containing) | H2O + O2 + Demethylcitalopram => H2O2 + Methanamine + Citalopram aldehyde | cytosol | 1.4.3.4, 1.4.3.9 | KDHFCO_01795 | -
rxn33160_c0: 3-Butyn-1-al:NAD+ oxidoreductase | H2O + NAD + 3-Butyn-1-al <=> 2 H+ + NADH + 3-Butynoate | cytosol | 1.2.1.3, 1.1.1.70 | KDHFCO_12640 | -